One subsystem of KBase model GCF_000068585.1, a genome-scale metabolic model of Chlamydia trachomatis L2/434/Bu: 15 reactions and 4 genes.
The model file names no subsystems; reactions are grouped by the subsystem or pathway that their identifiers have in BiGG, VMH, KEGG or MetaCyc, so a group may be only a fragment of its pathway.

reaction | equation | compartment | EC | gene rule | PMID
D-glucosamine transport via PEP:Pyr PTS | Phosphoenolpyruvate [cytosol] + GLUM [extracellular space] <-> Pyruvate [cytosol] + D-Glucosamine phosphate [cytosol] | several | - | CTL0590 | -
D-fructose transport via PEP:Pyr PTS | Phosphoenolpyruvate [cytosol] + D-Fructose [extracellular space] <-> Pyruvate [cytosol] + D-fructose-1-phosphate [cytosol] | several | - | CTL0590 | -
mannitol transport via PEP:Pyr PTS | Phosphoenolpyruvate [cytosol] + D-Mannitol [extracellular space] <-> Pyruvate [cytosol] + D-mannitol-1-phosphate [cytosol] | several | - | CTL0590 | -
maltose transport via PEP:Pyr PTS | Phosphoenolpyruvate [cytosol] + Maltose [extracellular space] <-> Pyruvate [cytosol] + maltose-6-phosphate [cytosol] | several | - | CTL0590 | -
sucrose transport via PEP:Pyr PTS | Phosphoenolpyruvate [cytosol] + Sucrose [extracellular space] <-> Pyruvate [cytosol] + 6-Phosphosucrose [cytosol] | several | - | CTL0590 | -
Galactitol transport via PEP:Pyr PTS | Phosphoenolpyruvate [cytosol] + Dulcose [extracellular space] <-> Pyruvate [cytosol] + Galactitol 1-phosphate [cytosol] | several | - | CTL0590 | -
N-Acetyl-D-glucosamine transport via PEP:Pyr PTS | Phosphoenolpyruvate [cytosol] + N-Acetyl-D-glucosamine [extracellular space] <-> Pyruvate [cytosol] + N-Acetyl-D-glucosamine 6-phosphate [cytosol] | several | - | CTL0590 | -
arbutin transport via PEP:Pyr PTS | Phosphoenolpyruvate [cytosol] + Ursin [extracellular space] <-> Pyruvate [cytosol] + Arbutin-6P [cytosol] | several | - | CTL0590 | -
D-sorbitol transport via PEP:Pyr PTS | Phosphoenolpyruvate [cytosol] + Sorbitol [extracellular space] <-> Pyruvate [cytosol] + Sorbitol 6-phosphate [cytosol] | several | - | CTL0590 | -
D-mannose transport via PEP:Pyr PTS | Phosphoenolpyruvate [cytosol] + D-Mannose [extracellular space] <-> Pyruvate [cytosol] + D-mannose-6-phosphate [cytosol] | several | - | CTL0590 | -
D-glucose transport via PEP:Pyr PTS | D-Glucose [extracellular space] + Phosphoenolpyruvate [cytosol] <-> Pyruvate [cytosol] + D-glucose-6-phosphate [cytosol] | several | - | CTL0590 | -
trehalose transport via PEP:Pyr PTS | Phosphoenolpyruvate [cytosol] + TRHL [extracellular space] <-> Pyruvate [cytosol] + Trehalose 6-phosphate [cytosol] | several | - | CTL0590 | -
Na+/glutamate symport | L-Glutamate [extracellular space] + Na+ [extracellular space] <-> L-Glutamate [cytosol] + Na+ [cytosol] | several | - | CTL0482 and CTL0658 | -
arginine/ornithine antiporter | L-Arginine [extracellular space] + Ornithine [cytosol] <-> L-Arginine [cytosol] + Ornithine [extracellular space] | several | - | CTL0628 | -
manganese transport in via proton symport | Mn2+ [extracellular space] + H+ [extracellular space] -> Mn2+ [cytosol] + H+ [cytosol] | several | 2.A.55.-.- | - | -

Genes: CTL0590, CTL0482, CTL0658, CTL0628

Subsystem: Transport, Inner Membrane